AGORA2 Lactobacillus helveticus R0052, a genome-scale metabolic model of Lactobacillus helveticus R0052: subsystems with one or two reactions
Reactions are grouped by the subsystem they have in other AGORA2 strains.

Benzoate degradation
- 2-Hydroxymuconate <=> 4-Oxalocrotonate in the cytoplasm. 4-oxalocrotonate tautomerase (EC 5.3.2.6), encoded by R0052_RS03990 or AADV52_RS01640.
- 2-Carboxy-2,5-dihydro-5-oxofuran-2-acetate + H+ => 5-Oxo-4,5-dihydrofuran-2-acetate + CO2 in the cytoplasm. 4-carboxymuconolactone decarboxylase (EC 4.1.1.44), encoded by trpC.

Aminobenzoate degradation
- 4-nitrophenyl phosphate(2-) + H2O => H+ + phosphate + 4-Hydroxynitrobenzene, p-Nitrophenol in the cytoplasm. 4-Nitrophenyl phosphate phosphohydrolase (EC 3.1.3.1, 3.1.3.2, 3.1.3.41), encoded by AADV52_RS04860 or pglZ or AADV52_RS05665 or AADV52_RS05110.

Atrazine degradation
- Biuret + H2O <=> Allophanate + Ammonium in the cytoplasm. biuret amidohydrolase, encoded by AADV52_RS08830 or R0052_RS00370 or R0052_RS06715 or def.
- Biuret + H2O + H+ <=> CO2 + Ammonium + Urea in the cytoplasm. Biuret amidohydrolase, encoded by def or R0052_RS06715 or R0052_RS00370 or AADV52_RS08830.

Toluene degradation
- 4-Methylmuconolactone <=> 3-Methylmuconolactone in the cytoplasm. 4-Carboxymethyl-4-methylbut-2-en-1,4-olide methylmutase, encoded by purE.

Methane metabolism
- alpha,beta-Dihydroxyethyl-ThDP + formaldehyde <=> glycerone + H+ + Thiamine diphosphate in the cytoplasm. alpha,beta-Dihydroxyethyl-TPP:formaldehyde glycolaldehydetransferase, encoded by AADV52_RS10225.
- formaldehyde + D-xylulose 5-phosphate(2-) <=> glycerone + Glyceraldehyde 3-phosphate in the cytoplasm. D-Xylulose-5-phosphate:formaldehyde glycolaldehydetransferase, encoded by AADV52_RS10225.

Heparan sulfate degradation
- H2O + Lactulose => D-Fructose + D-Galactose in the cytoplasm. B-galactosidase (Lactulose), encoded by 880633.7.1652_13.peg or 880633.7.1653_14.peg.

Ascorbate and aldarate metabolism
- D-Galactarate => 5-Dehydro-4-deoxy-D-glucarate + H2O in the cytoplasm. galactarate dehydratase (EC 4.2.1.42), encoded by R0052_RS09040 or rfbB.
- L-gulono-1,4-lactone + H2O <=> L-gulonate + H+ in the cytoplasm. L-Gulono-1,4-lactone lactonohydrolase, encoded by pth.

tRNA Charging
- L-Glutamyl-tRNA(Glu) + H+ + NADPH => L-Glutamate 1-semialdehyde + NADP+ + tRNA (Glu) in the cytoplasm. glutamyl-tRNA reductase (EC 1.2.1.70), no gene assigned.
- ATP + L-glutamate + tRNA (Glu) => AMP + L-Glutamyl-tRNA(Glu) + Diphosphate in the cytoplasm. Glutamyl-tRNA synthetase (EC 6.1.1.17), encoded by R0052_RS01715.

Geraniol degradation
- H2O + NAD+ + trans-Citral <=> Geranic acid + 2 H+ + NADH in the cytoplasm. geranial:NAD+ oxidoreductase, encoded by AADV52_RS04285 or R0052_RS06575.

Tetrahydrobiopterin metabolism
- GTP + H2O => 7,8-dihydroneopterin 3-triphosphate(4-) + Formate + H+ in the cytoplasm. GTP Cyclohydrolase I (EC 3.5.4.16), no gene assigned.

Glycosphingolipid metabolism
- gibberellin A1(1-) + H2O => GA2 + D-Galactose in the cytoplasm. Beta-Galactosidase (EC 3.2.1.23), encoded by AADV52_RS01120 or AADV52_RS01125.

Biosynthesis of siderophore group nonribosomal peptides
- H2O + Isochorismate => 2,3-Dihydro-2,3-dihydroxybenzoate + Pyruvate in the cytoplasm. isochorismatase (EC 3.3.2.1), encoded by AADV52_RS01010.

Lipopolysaccharide biosynthesis
- CTP + 3-Deoxy-D-manno-2-octulosonate => CMP-3-deoxy-D-manno-octulosonate + Diphosphate in the cytoplasm. 3-deoxy-manno-octulosonate cytidylyltransferase (EC 2.7.7.38), encoded by R0052_RS04355 or AADV52_RS02005.
- dTDP-4-dehydro-6-deoxy-L-mannose(2-) + H+ + NADPH <=> dTDP-L-rhamnose + NADP+ in the cytoplasm. dTDP-4-dehydrorhamnose reductase, reversible (EC 1.1.1.133), encoded by R0052_RS09025 or R0052_RS09025.

Histone phosphorylation
- Protein serine <=> [Protein]-D-serine in the cytoplasm. [Protein]-L-serine epimerase, encoded by murI or R0052_RS02260.
- ATP + Protein histidine => ADP + H+ + Protein N-pros-phosphohistidine in the cytoplasm. ATP:protein-L-histidine N(pi)-phosphotransferase, encoded by WP_003625123.1 or R0052_RS10155 or R0052_RS10145 or WP_014919568.1 or AADV52_RS06220 or R0052_RS07185 or R0052_RS08485 or AADV52_RS04900.

Limonene and pinene degradation
- cis-2-Methyl-5-isopropylhexa-2,5-dienal + H2O + NAD+ <=> cis-2-Methyl-5-isopropylhexa-2,5-dienoic acid + 2 H+ + NADH in the cytoplasm. cis-2-Methyl-5-isopropylhexa-2,5-dienal dehydrogenase, encoded by AADV52_RS04285 or R0052_RS06575.
- H2O + NAD+ + trans-2-Methyl-5-isopropylhexa-2,5-dienal <=> 2 H+ + NADH + trans-2-Methyl-5-isopropylhexa-2,5-dienoic acid in the cytoplasm. trans-2-Methyl-5-isopropylhexa-2,5-dienal dehydrogenase, encoded by R0052_RS06575 or AADV52_RS04285.

C5-branched dibasic acid metabolism
- 2-Oxobutanoate + CO2 <=> H+ + Methyloxaloacetate in the cytoplasm. methyloxaloacetate carboxy-lyase (2-oxobutanoate-forming), encoded by R0052_RS04715 or mvaD.

Primary amine metabolism
- H2O + N-Methyl-2-oxoglutaramate <=> 2-Oxoglutarate + methylammonium in the cytoplasm. N-Methyl-2-oxoglutaramate methylamidohydrolase, encoded by AADV52_RS09385.

Unassigned
- H+ + Oxaloacetate => CO2 + Pyruvate in the cytoplasm. Oxaloacetate Decarboxylase (EC 1.1.1.38, 1.1.1.40, 4.1.1.-, 4.1.1.3), encoded by mvaD or R0052_RS04715.
- ATP + D-glycerate => 3-Phospho-D-glycerate + ADP + H+ in the cytoplasm. ATP:(R)-Glycerate 3-Phosphotransferase Ec:2.7.1.31, encoded by AADV52_RS04980 or R0052_RS07260 or R0052_RS05820 or AADV52_RS03500.

Cyanoamino acid metabolism
- (Z)-Phenylacetaldehyde oxime <=> Benzyl cyanide + H2O in the cytoplasm. (Z)-phenylacetaldehyde-oxime hydro-lyase, encoded by R0052_RS01300 or alr.

Oxidative phosphorylation
- H2O + Diphosphate => H+ + 2 phosphate in the cytoplasm. Inorganic Diphosphatase (EC 3.6.1.1), encoded by AADV52_RS02575 or R0052_RS04915.

Butanoate metabolism
- H2O + NAD+ + Succinic semialdehyde <=> 2 H+ + NADH + Succinate in the cytoplasm. succinate-semialdehyde dehydrogenase (NAD), reversible (EC 1.2.1.16, 1.2.1.24), encoded by R0052_RS08620.

Plant polysaccharide degradation
- H2O + Sucrose => D-Fructose + D-glucose in the cytoplasm. sucrose hydrolyzing enzyme (EC 3.2.1.26), encoded by R0052_RS10140.
- Benzaldehyde cyanohydrin + Vicianose <=> H2O + (R)-Vicianin in the cytoplasm. Vicianin hydrolase, encoded by R0052_RS08825.

ROS detoxification
- Hydrogen peroxide + Reduced thioredoxin => 2 H2O + Oxidized thioredoxin in the cytoplasm. hydrogen peroxide reductase (thioredoxin) (EC 1.11.1.7), encoded by R0052_RS02245.

CoA catabolism
- N-[(R)-pantothenoyl]-L-cysteinate + ATP <=> N-((R)-4-Phosphopantothenoyl)-L-cysteine + ADP + H+ in the cytoplasm. ATP:Pantothenate 4-Phosphotransferase (EC 2.7.1.33), encoded by coaA or R0052_RS08760.

Bile acid synthesis
- NAD+ + 5beta-cholestane-3alpha,7alpha,26-triol <=> H+ + NADH + 3alpha,7alpha-dihydroxy-5beta-cholestan-26-al in the cytoplasm. Alcohol Dehydrogenase Bile Acid Biosynthesis, encoded by R0052_RS08520 or R0052_RS05500.